Pathway: Nucleotide metabolism - Chlamydia pneumoniae J138
KEGG pathway cpj01232
Organism: Chlamydia pneumoniae J138 (Prokaryotes > Bacteria > Chlamydiota > Chlamydia)
Genes are placed on KEGG's reference pathway by orthology. The organism may not use every step.
Class: Pathway map

[Deoxyribonucleotide biosynthesis, ADP/GDP/CDP/UDP => dATP/dGTP/dCTP/dUTP (module M00053, complete in this genome)]
1. ADP => dADP. dADP + Thioredoxin disulfide + H2O <=> Thioredoxin + ADP (R02017, EC 1.17.4.1). Catalysed by ribonucleoside-diphosphate reductase alpha chain: nrdA; ribonucleoside-diphosphate reductase beta chain: nrdB.
2. dADP <=> dATP. ATP + dADP <=> ADP + dATP (R01137, EC 2.7.4.6). Catalysed by nucleoside-diphosphate kinase: ndk.
3. New starting compound: GDP => dGDP. dGDP + Thioredoxin disulfide + H2O <=> GDP + Thioredoxin (R02019, EC 1.17.4.1). Catalysed by ribonucleoside-diphosphate reductase alpha chain: nrdA; ribonucleoside-diphosphate reductase beta chain: nrdB.
4. dGDP <=> dGTP. ATP + dGDP <=> ADP + dGTP (R01857, EC 2.7.4.6). Catalysed by nucleoside-diphosphate kinase: ndk.
5. New starting compound: CDP => dCDP. dCDP + Thioredoxin disulfide + H2O <=> Thioredoxin + CDP (R02024, EC 1.17.4.1). Catalysed by ribonucleoside-diphosphate reductase alpha chain: nrdA; ribonucleoside-diphosphate reductase beta chain: nrdB.
6. dCDP <=> dCTP. ATP + dCDP <=> ADP + dCTP (R02326, EC 2.7.4.6). Catalysed by nucleoside-diphosphate kinase: ndk.
7. New starting compound: UDP <=> dUDP. dUDP + Thioredoxin disulfide + H2O <=> Thioredoxin + UDP (R02018, EC 1.17.4.1). Catalysed by ribonucleoside-diphosphate reductase alpha chain: nrdA; ribonucleoside-diphosphate reductase beta chain: nrdB.
8. dUDP <=> dUTP. ATP + dUDP <=> ADP + dUTP (R02331, EC 2.7.4.6). Catalysed by nucleoside-diphosphate kinase: ndk.

[Guanine ribonucleotide biosynthesis, IMP => GDP,GTP (module M00050, complete in this genome)]
1. IMP => Xanthosine 5'-phosphate. IMP + NAD+ + H2O <=> Xanthosine 5'-phosphate + NADH + H+ (R01130, EC 1.1.1.205). Catalysed by IMP dehydrogenase: guaB.
2. Xanthosine 5'-phosphate => GMP. ATP + Xanthosine 5'-phosphate + Ammonia <=> AMP + Diphosphate + GMP (R01230, EC 6.3.5.2). Catalysed by GMP synthase (glutamine-hydrolysing): guaA. Alternatively: ATP + Xanthosine 5'-phosphate + L-Glutamine + H2O <=> AMP + Diphosphate + GMP + L-Glutamate (R01231, EC 6.3.5.2). Catalysed by GMP synthase (glutamine-hydrolysing): guaA.
3. GMP <=> GDP. ATP + GMP <=> ADP + GDP (R00332, EC 2.7.4.8). Catalysed by guanylate kinase: gmk.
4. GDP <=> GTP. ATP + GDP <=> ADP + GTP (R00330, EC 2.7.4.6). Catalysed by nucleoside-diphosphate kinase: ndk.

[Pyrimidine ribonucleotide biosynthesis, UMP => UDP/UTP,CDP/CTP (module M00052, complete in this genome)]
1. UMP <=> UDP. ATP + UMP <=> ADP + UDP (R00158, EC 2.7.4.22). Catalysed by uridylate kinase: pyrH.
2. UDP <=> UTP. ATP + UDP <=> ADP + UTP (R00156, EC 2.7.4.6). Catalysed by nucleoside-diphosphate kinase: ndk.
3. UTP => CTP. ATP + UTP + Ammonia <=> ADP + Orthophosphate + CTP (R00571, EC 6.3.4.2). Catalysed by CTP synthase: pyrG. Alternatively: ATP + UTP + L-Glutamine + H2O <=> ADP + Orthophosphate + CTP + L-Glutamate (R00573, EC 6.3.4.2). Catalysed by CTP synthase: pyrG.
4. CTP <=> CDP. ATP + CDP <=> ADP + CTP (R00570, EC 2.7.4.6). Catalysed by nucleoside-diphosphate kinase: ndk.

[Pyrimidine deoxyribonucleotide biosynthesis, UDP => dTTP (module M00938, partly present)]
1. UDP <=> dUDP. Reaction R02018 (nrdA, nrdB), as in step 7 of module M00053.
2. dUDP <=> dUTP. Reaction R02331 (ndk), as in step 8 of module M00053.
3. dUTP => dUMP. dUTP + H2O <=> dUMP + Diphosphate (R02100, EC 3.6.1.23). Catalysed by dUTP diphosphatase: dut.
4. dUMP => dTMP. Reaction R02101 or R06613. No gene is listed for this step.
5. dTMP => dTDP. ATP + dTMP <=> ADP + dTDP (R02094, EC 2.7.4.9). Catalysed by dTMP kinase: tdk.
6. dTDP <=> dTTP. ATP + dTDP <=> ADP + dTTP (R02093, EC 2.7.4.6). Catalysed by nucleoside-diphosphate kinase: ndk.

[Adenine ribonucleotide degradation, AMP => Urate (module M00958, partly present)]
1. AMP => IMP. Reaction R00181. No gene is listed for this step.
2. IMP => Inosine. IMP + H2O <=> Inosine + Orthophosphate (R01126, EC 3.1.3.5). Catalysed by 5'/3'-nucleotidase: surE.
3. From the substrate of step 1: AMP => Adenosine. AMP + H2O <=> Adenosine + Orthophosphate (R00183, EC 3.1.3.5). Catalysed by 5'/3'-nucleotidase: surE.
4. Adenosine => Inosine. Adenosine + H2O <=> Inosine + Ammonia (R01560, EC 3.5.4.4). Catalysed by purine-nucleoside/S-methyl-5'-thioadenosine phosphorylase / adenosine deaminase: CPj0374.
5. Inosine <=> Hypoxanthine. Inosine + Orthophosphate <=> Hypoxanthine + alpha-D-Ribose 1-phosphate (R01863, EC 2.4.2.1). Catalysed by purine-nucleoside/S-methyl-5'-thioadenosine phosphorylase / adenosine deaminase: CPj0374.
6. Hypoxanthine => Xanthine. Reaction R01768 or R01769. No gene is listed for this step.
7. Xanthine => Urate. Reaction R02103 or R02107. No gene is listed for this step.

[Adenine ribonucleotide biosynthesis, IMP => ADP,ATP (module M00049, partly present)]
1. IMP => N6-(1,2-Dicarboxyethyl)-AMP. Reaction R01135. No gene is listed for this step.
2. N6-(1,2-Dicarboxyethyl)-AMP => AMP. Reaction R01083. No gene is listed for this step.
3. AMP <=> ADP. ATP + AMP <=> 2 ADP (R00127, EC 2.7.4.3). Catalysed by adenylate kinase: adk.
4. ADP <=> ATP. ATP + NDP <=> ADP + Nucleoside triphosphate (R00331, EC 2.7.4.6). Catalysed by nucleoside-diphosphate kinase: ndk.

[Guanine ribonucleotide degradation, GMP => Urate (module M00959, partly present)]
1. GMP => Guanosine. GMP + H2O <=> Guanosine + Orthophosphate (R01227, EC 3.1.3.5). Catalysed by 5'/3'-nucleotidase: surE.
2. Guanosine <=> Guanine. Guanosine + Orthophosphate <=> Guanine + alpha-D-Ribose 1-phosphate (R02147, EC 2.4.2.1). Catalysed by purine-nucleoside/S-methyl-5'-thioadenosine phosphorylase / adenosine deaminase: CPj0374.
3. Guanine => Xanthine. Reaction R01676. No gene is listed for this step.
4. Xanthine => Urate. Reaction R02103 or R02107. No gene is listed for this step.

[Further reactions]
  AMP => Adenine. AMP + H2O <=> Adenine + D-Ribose 5-phosphate (R00182, EC 3.2.2.4). Catalysed by AMP nucleosidase: amn.
  dGMP => Deoxyguanosine. dGMP + H2O <=> Deoxyguanosine + Orthophosphate (R01968, EC 3.1.3.5). Catalysed by 5'/3'-nucleotidase: surE.
  dGMP <=> dGDP. ATP + dGMP <=> ADP + dGDP (R02090, EC 2.7.4.8). Catalysed by guanylate kinase: gmk.
  UMP => Uridine. UMP + H2O <=> Uridine + Orthophosphate (R00963, EC 3.1.3.5). Catalysed by 5'/3'-nucleotidase: surE.
  Uridine => UMP. ATP + Uridine <=> ADP + UMP (R00964, EC 2.7.1.48). Catalysed by uridine kinase: CPj0735.
  Uridine => UMP. GTP + Uridine <=> GDP + UMP (R00968, EC 2.7.1.48). Catalysed by uridine kinase: CPj0735.
  CMP => Cytidine. CMP + H2O <=> Cytidine + Orthophosphate (R00511, EC 3.1.3.5). Catalysed by 5'/3'-nucleotidase: surE.
  Cytidine => CMP. ATP + Cytidine <=> ADP + CMP (R00513, EC 2.7.1.48). Catalysed by uridine kinase: CPj0735.
  CMP <=> CDP. ATP + CMP <=> ADP + CDP (R00512, EC 2.7.4.25). Catalysed by CMP/dCMP kinase: cmk.
  Cytidine => CMP. GTP + Cytidine <=> GDP + CMP (R00517, EC 2.7.1.48). Catalysed by uridine kinase: CPj0735.
  dUMP => dUDP. ATP + dUMP <=> ADP + dUDP (R02098, EC 2.7.4.9). Catalysed by dTMP kinase: tdk.
  dUMP => Deoxyuridine. dUMP + H2O <=> Deoxyuridine + Orthophosphate (R02102, EC 3.1.3.5). Catalysed by 5'/3'-nucleotidase: surE.
  dCMP => Deoxycytidine. dCMP + H2O <=> Deoxycytidine + Orthophosphate (R01664, EC 3.1.3.5). Catalysed by 5'/3'-nucleotidase: surE.
  dCMP <=> dCDP. ATP + dCMP <=> ADP + dCDP (R01665, EC 2.7.4.25). Catalysed by CMP/dCMP kinase: cmk.
  dCTP => dUTP. dCTP + H2O <=> dUTP + Ammonia (R02325, EC 3.5.4.13). Catalysed by dCTP deaminase: dcd.
  dTMP => Thymidine. dTMP + H2O <=> Thymidine + Orthophosphate (R01569, EC 3.1.3.5). Catalysed by 5'/3'-nucleotidase: surE.
  dTTP => dTMP. dTTP + H2O <=> dTMP + Diphosphate (R11323, EC 3.6.1.-). Catalysed by nucleoside triphosphate pyrophosphatase: maf.
  Adenosine <=> Adenine. Adenosine + Orthophosphate <=> Adenine + alpha-D-Ribose 1-phosphate (R01561, EC 2.4.2.1). Catalysed by purine-nucleoside/S-methyl-5'-thioadenosine phosphorylase / adenosine deaminase: CPj0374.
  Xanthosine 5'-phosphate => Xanthosine. Xanthosine 5'-phosphate + H2O <=> Xanthosine + Orthophosphate (R02719, EC 3.1.3.5). Catalysed by 5'/3'-nucleotidase: surE.
  UTP => UMP. UTP + H2O <=> UMP + Diphosphate (R00662, EC 3.6.1.-). Catalysed by nucleoside triphosphate pyrophosphatase: maf.
  CTP => CMP. CTP + H2O <=> CMP + Diphosphate (R00515, EC 3.6.1.-). Catalysed by nucleoside triphosphate pyrophosphatase: maf.
  XTP => Xanthosine 5'-phosphate. XTP + H2O <=> Xanthosine 5'-phosphate + Diphosphate (R02720, EC 3.6.1.66). Catalysed by XTP/dITP diphosphohydrolase: yggV.
  dIDP <=> dITP. ATP + dIDP <=> ADP + dITP (R03530, EC 2.7.4.6). Catalysed by nucleoside-diphosphate kinase: ndk.
  dITP => 2'-Deoxyinosine 5'-phosphate. dITP + H2O <=> 2'-Deoxyinosine 5'-phosphate + Diphosphate (R03531, EC 3.6.1.66). Catalysed by XTP/dITP diphosphohydrolase: yggV.
  2'-Deoxyinosine 5'-phosphate => Deoxyinosine. 2'-Deoxyinosine 5'-phosphate + H2O <=> Deoxyinosine + Orthophosphate (R12958, EC 3.1.3.5). Catalysed by 5'/3'-nucleotidase: surE.
  IDP <=> ITP. ATP + IDP <=> ADP + ITP (R00722, EC 2.7.4.6). Catalysed by nucleoside-diphosphate kinase: ndk.
  dAMP <=> dADP. ATP + dAMP <=> ADP + dADP (R01547, EC 2.7.4.3). Catalysed by adenylate kinase: adk.
  dAMP => Deoxyadenosine. dAMP + H2O <=> Deoxyadenosine + Orthophosphate (R02088, EC 3.1.3.5). Catalysed by 5'/3'-nucleotidase: surE.

[Modules complete in this genome]
  Guanine ribonucleotide biosynthesis, IMP => GDP,GTP (M00050)
  Pyrimidine ribonucleotide biosynthesis, UMP => UDP/UTP,CDP/CTP (M00052)
  Deoxyribonucleotide biosynthesis, ADP/GDP/CDP/UDP => dATP/dGTP/dCTP/dUTP (M00053)
